PWY-8086-GS in an organism or community that the file does not name
Subsystem of B_producta (DriesClose/Validation-PaRMMoSaHN), a genome-scale metabolic model of an organism or community that the file does not name. It holds 9 reactions and 8 genes.

1. (S)-Lactate:NAD+ oxidoreductase (rxn00499_c0), EC 1.1.1.27
   NAD + L-Lactate <=> H+ + Pyruvate + NADH  (cytosol)
   Genes: OCPOBL_23120 or OCPOBL_24750

2. Pyruvate:carbon-dioxide ligase (ADP-forming) (rxn00250_c0), EC 6.4.1.1
   Pyruvate + ATP + H2CO3 => Phosphate + H+ + ADP + Oxaloacetate  (cytosol)
   Genes: OCPOBL_02505

3. (S)-malate hydro-lyase (fumarate-forming) (rxn00799_c0), EC 4.2.1.2
   L-Malate <=> H2O + Fumarate  (cytosol)
   Genes: OCPOBL_10285

4. fumarate reductase (rxn08527_c0), EC 1.3.5.1
   Fumarate + Menaquinol 8 => Succinate + Menaquinone 8  (cytosol)
   Genes: OCPOBL_18900

5. succinate dehydrogenase (menaquinol 7:0 proton) (rxn13706_c0), EC 1.3.5.1
   Fumarate [cytosol] + mql7 [extracellular space] <=> Succinate [cytosol] + Menaquinone 7 [extracellular space]
   Genes: OCPOBL_18900

6. fumarate reductase (rxn08528_c0), EC 1.3.5.1
   Fumarate + 2-Demethylmenaquinol 8 => Succinate + 2-Demethylmenaquinone 8  (cytosol)
   Genes: OCPOBL_18900

7. succinate dehydrogenase (methylmenaquinol 7: 0proton) (rxn13707_c0), EC 1.3.5.1
   Fumarate [cytosol] + methymenaquinol 7 [extracellular space] => Succinate [cytosol] + methylmenaquinone 7 [extracellular space]
   Genes: OCPOBL_18900

8. 3-Mercaptolactate:NAD+ oxidoreductase (rxn02228_c0), EC 1.1.1.27
   NAD + 3-Mercaptolactate <=> H+ + NADH + Mercaptopyruvate  (cytosol)
   Genes: OCPOBL_23120 or OCPOBL_24750

9. methylmalonyl-CoA carboxy-lyase (rxn15539_c0), EC 4.1.1.9
   H+ + L-methylmalonyl-CoA => CO2 + Propionyl-CoA  (cytosol)
   Genes: (OCPOBL_03330 or OCPOBL_06145) and OCPOBL_06160